Cardiolipin Biosynthesis CL(a-13:0/i-19:0/25:0/a-25:0) (SMP0467057)

Organism: Homo sapiens
Category: Metabolite Pathway / Metabolic

Summary
Cardiolipin (CL) is an important component of the inner mitochondrial membrane where it constitutes about 20% of the total lipid composition. It is essential for the optimal function of numerous enzymes that are involved in mitochondrial energy metabolism (Wikipedia). Cardiolipin biosynthesis occurs mainly in the mitochondria, but there also exists an alternative synthesis route for CDP-diacylglycerol that takes place in the endoplasmic reticulum. This second route may supplement this pathway. All membrane-localized enzymes are coloured dark green in the image. First, dihydroxyacetone phosphate (or glycerone phosphate) from glycolysis is used by the cytosolic enzyme glycerol-3-phosphate dehydrogenase [NAD(+)] to synthesize sn-glycerol 3-phosphate. Second, the mitochondrial outer membrane enzyme glycerol-3-phosphate acyltransferase esterifies an acyl-group to the sn-1 position of sn-glycerol 3-phosphate to form 1-acyl-sn-glycerol 3-phosphate (lysophosphatidic acid or LPA). Third, the enzyme 1-acyl-sn-glycerol-3-phosphate acyltransferase converts LPA into phosphatidic acid (PA or 1,2-diacyl-sn-glycerol 3-phosphate) by esterifying an acyl-group to the sn-2 position of the glycerol backbone. PA is then transferred to the inner mitochondrial membrane to continue cardiolipin synthesis. Fourth, magnesium-dependent phosphatidate cytidylyltransferase catalyzes the conversion of PA into CDP-diacylglycerol. Fifth, CDP-diacylglycerol--glycerol-3-phosphate 3-phosphatidyltransferase synthesizes phosphatidylglycerophosphate (PGP). Sixth, phosphatidylglycerophosphatase and protein-tyrosine phosphatase dephosphorylates PGP to form phosphatidylglycerol (PG). Last, cardiolipin synthase catalyzes the synthesis of cardiolipin by transferring a phosphatidyl group from a second CDP-diacylglycerol to PG. It requires a divalent metal cation cofactor.

References
PMID 16678169, PMID 21173190, PMID 22409430, PMID 18238778, PMID 16460752, PMID 24549054, PMID 7772607, PMID 14702039, PMID 17974005